Pentose phosphate pathway in Helicobacter pylori A45
Subsystem of AGORA2 Helicobacter pylori A45, a genome-scale metabolic model of Helicobacter pylori A45, version 2.01. It holds 19 reactions and 16 genes.
Reactions are grouped by the subsystem they have in other AGORA2 strains.

1. arabinose isomerase (ARABI), EC 5.3.1.3
   D-Arabinose <-> D-ribulose  (cytoplasm)

2. D-ribulokinase (reversible) (RBK_Dr), EC 2.7.1.16, 2.7.1.47
   ATP + D-ribulose <-> ADP + proton + D-ribulose 5-phosphate(2-)  (cytoplasm)
   Genes: WP_001916787.1 or C528_RS11415
   KEGG R01526; MetaNetX MNXR103432

3. Ribulose 5-Phosphate 3-Epimerase (RPE), EC 5.1.3.1
   D-ribulose 5-phosphate(2-) <-> D-xylulose 5-phosphate(2-)  (cytoplasm)
   Genes: WP_001917018.1 or C528_RS12735
   KEGG R01529; MetaNetX MNXR104083

4. D-xylulose-5-phosphate:thiamin diphosphate glycolaldehydetransferase (TDPGAT)
   proton + Thiamine diphosphate + D-xylulose 5-phosphate(2-) <-> alpha,beta-Dihydroxyethyl-ThDP + Glyceraldehyde 3-phosphate  (cytoplasm)
   Genes: WP_001916948.1

5. Transaldolase (TALA), EC 2.2.1.2
   Glyceraldehyde 3-phosphate + Sedoheptulose 7-phosphate <-> D-Erythrose 4-phosphate + D-Fructose 6-phosphate  (cytoplasm)
   Genes: 1231719.3.913_41.peg
   KEGG R01827; MetaNetX MNXR104715

6. Sedoheptulose 1,7-bisphosphate D-glyceraldehyde-3-phosphate-lyase (FBA3), EC 4.1.2.13
   Sedoheptulose 1,7-bisphosphate <-> Dihydroxyacetone phosphate + D-Erythrose 4-phosphate  (cytoplasm)
   Genes: C528_RS11080
   MetaNetX MNXR2186

7. Transketolase (TKT2), EC 2.2.1.1
   D-Erythrose 4-phosphate + D-xylulose 5-phosphate(2-) <-> D-Fructose 6-phosphate + Glyceraldehyde 3-phosphate  (cytoplasm)
   Genes: 1231719.3.697_42.peg
   KEGG R01830; MetaNetX MNXR104869

8. Transketolase (TKT1), EC 2.2.1.1
   alpha-D-Ribose 5-phosphate + D-xylulose 5-phosphate(2-) <-> Glyceraldehyde 3-phosphate + Sedoheptulose 7-phosphate  (cytoplasm)
   Genes: 1231719.3.697_42.peg
   MetaNetX MNXR104868

9. Ribose-5-Phosphate Isomerase (RPI), EC 5.3.1.6
   alpha-D-Ribose 5-phosphate <-> D-ribulose 5-phosphate(2-)  (cytoplasm)
   Genes: 1231719.3.292_40.peg
   MetaNetX MNXR104084

10. beta-D-Glucose-6-phosphateNADP+ 1-oxoreductase (G6PBDH), EC 1.1.1.49
   beta-D-glucose 6-phosphate + Nicotinamide adenine dinucleotide phosphate <-> 6-phospho-D-glucono-1,5-lactone + proton + Nicotinamide adenine dinucleotide phosphate - reduced  (cytoplasm)
   Genes: 1231719.3.1322_46.peg
   MetaNetX MNXR2456

11. Glucose 6-Phosphate Dehydrogenase (G6PDH2r), EC 1.1.1.363, 1.1.1.49
   D-Glucose 6-phosphate + Nicotinamide adenine dinucleotide phosphate <-> 6-phospho-D-glucono-1,5-lactone + proton + Nicotinamide adenine dinucleotide phosphate - reduced  (cytoplasm)
   Genes: 1231719.3.1322_46.peg
   Rhea 15844; KEGG R00835; MetaNetX MNXR99907

12. 6-Phosphogluconolactonase (PGL), EC 3.1.1.31
   6-phospho-D-glucono-1,5-lactone + Water -> 6-Phospho-D-gluconate + proton  (cytoplasm)
   Genes: 1231719.3.1323_31.peg
   Rhea 12559; KEGG R02035; MetaNetX MNXR102539

13. 6-phosphogluconate dehydratase (EDD), EC 4.2.1.12
   6-Phospho-D-gluconate -> 2-Dehydro-3-deoxy-D-gluconate 6-phosphate + Water  (cytoplasm)
   Genes: 1231719.3.1321_2.peg
   MetaNetX MNXR1874

14. 2-dehydro-3-deoxy-phosphogluconate aldolase (EDA), EC 4.1.2.14
   2-Dehydro-3-deoxy-D-gluconate 6-phosphate -> Glyceraldehyde 3-phosphate + Pyruvate  (cytoplasm)

15. Glucose dehydrogenase (ubiquinone-8 as acceptor), periplasmatic (GLCDepp)
   D-glucose [periplasm] + Water [periplasm] + Ubiquinone-8 [cytoplasm] -> D-gluconate [periplasm] + proton [periplasm] + Ubiquinol-8 [cytoplasm]

16. gluconokinase (GNK), EC 2.7.1.12
   ATP + D-gluconate -> 6-Phospho-D-gluconate + ADP + proton  (cytoplasm)
   Rhea 19436; KEGG R01737; MetaNetX MNXR100390

17. Phosphopentomutase (PPM), EC 5.4.2.-, 5.4.2.2, 5.4.2.7
   alpha-D-Ribose 1-phosphate <-> alpha-D-Ribose 5-phosphate  (cytoplasm)
   Genes: WP_001917388.1 or C528_RS15075
   MetaNetX MNXR103115

18. Phosphoribosylpyrophosphate Synthetase (PRPPS), EC 2.7.6.1
   ATP + alpha-D-Ribose 5-phosphate <-> AMP + proton + 5-Phospho-alpha-D-ribose 1-diphosphate  (cytoplasm)
   Genes: C528_RS09555 or WP_001916468.1
   MetaNetX MNXR103215

19. 2-Deoxy-D-Ribose 1-Phosphate 1, 5-Phosphomutase Ec:5.4.2.7 (r0570)
   2-Deoxy-D-ribose 1-phosphate <-> 2-deoxy-D-ribose 5-phosphate(2-)  (cytoplasm)
   Genes: WP_001917388.1 or C528_RS15075
   MetaNetX MNXR4396